Fatty acid biosynthesis in Latilactobacillus sakei
Subsystem of Lactobacillus sakei strain MFPB16A1401 (Tjmoutinho/Lactobacillus), a genome-scale metabolic model of Latilactobacillus sakei. It holds 18 reactions and 5 genes.
The model file names no subsystems; reactions are grouped by the subsystem or pathway that their identifiers have in BiGG, VMH, KEGG or MetaCyc, so a group may be only a fragment of its pathway.

1. Dodecanoyl-[acyl-carrier protein]:malonyl-CoA C-acyltransferase(decarboxylating, oxoacyl- and enoyl-reducing) (rxn05324_c), EC 1.3.1.9, 2.3.1.86
   NADH + 2 H+ + (2E)-Dodecenoyl-[acp] → NAD + Dodecanoyl-ACP  (cytosol)
   Genes: 1599__SBML_DOTFSBML_DOT__peg_._901

2. dodecanoyl-[acyl-carrier-protein]:malonyl-[acyl-carrier-protein] C-acyltransferase (decarboxylating) (rxn05345_c), EC 2.3.1.179, 2.3.1.180, 2.3.1.41
   Dodecanoyl-ACP + Malonyl-acyl-carrierprotein- → CO2 + 3-oxotetradecanoyl-acp + ACP  (cytosol)
   Genes: 1599__SBML_DOTFSBML_DOT__peg_._891 and 1599__SBML_DOTFSBML_DOT__peg_._895

3. [Acyl-carrier-protein] acetyltransferase (rxn05458_c)
   CoA + H+ + hexadecanoyl-acp ⇌ Palmitoyl-CoA + ACP  (cytosol)
   Genes: 1599__SBML_DOTFSBML_DOT__peg_._1085 or 1599__SBML_DOTFSBML_DOT__peg_._893

4. Malonyl-CoA:[acyl-carrier-protein] S-malonyltransferase (rxn05465_c), EC 2.3.1.39, 2.3.1.85, 2.3.1.86
   H+ + Malonyl-CoA + ACP ⇌ CoA + Malonyl-acyl-carrierprotein-  (cytosol)
   Genes: 1599__SBML_DOTFSBML_DOT__peg_._1085 or 1599__SBML_DOTFSBML_DOT__peg_._893

5. butyryl-[acyl-carrier protein]:malonyl-[acyl-carrier-protein] C-acyltransferase (decarboxylating) (rxn05346_c), EC 2.3.1.179, 2.3.1.180, 2.3.1.41
   Butyryl-ACP + Malonyl-acyl-carrierprotein- → CO2 + 3-Oxohexanoyl-[acp] + ACP  (cytosol)
   Genes: 1599__SBML_DOTFSBML_DOT__peg_._891 and 1599__SBML_DOTFSBML_DOT__peg_._895

6. acetyl-CoA:[acyl-carrier-protein] S-acetyltransferase (rxn05349_c), EC 2.3.1.179, 2.3.1.180, 2.3.1.38
   Acetyl-CoA + ACP ⇌ CoA + Acetyl-ACP  (cytosol)
   Genes: 1599__SBML_DOTFSBML_DOT__peg_._891 and 1599__SBML_DOTFSBML_DOT__peg_._895

7. Acyl-[acyl-carrier-protein]:malonyl-[acyl-carrier-protein] C-acyltransferase (decarboxylating) (rxn05347_c), EC 2.3.1.179, 2.3.1.180, 2.3.1.41
   Malonyl-acyl-carrierprotein- + Acetyl-ACP → CO2 + Acetoacetyl-ACP + ACP  (cytosol)
   Genes: 1599__SBML_DOTFSBML_DOT__peg_._891 and 1599__SBML_DOTFSBML_DOT__peg_._895

8. hexanoyl-[acyl-carrier protein]:malonyl-[acyl-carrier-protein] C-acyltransferase (decarboxylating) (rxn05350_c), EC 2.3.1.179, 2.3.1.180, 2.3.1.41
   H+ + Hexanoyl-ACP + Malonyl-acyl-carrierprotein- → CO2 + 3-oxooctanoyl-acp + ACP  (cytosol)
   Genes: 1599__SBML_DOTFSBML_DOT__peg_._891 and 1599__SBML_DOTFSBML_DOT__peg_._895

9. Decanoyl-[acyl-carrier protein]:malonyl-[acyl-carrier-protein] C-acyltransferase (decarboxylating) (rxn05348_c), EC 2.3.1.179, 2.3.1.180, 2.3.1.41
   Decanoyl-ACP + Malonyl-acyl-carrierprotein- → CO2 + 3-oxododecanoyl-acp + ACP  (cytosol)
   Genes: 1599__SBML_DOTFSBML_DOT__peg_._891 and 1599__SBML_DOTFSBML_DOT__peg_._895

10. Tetradecanoyl-[acyl-carrier protein]:malonyl-[acyl-carrier-protein] C-acyltransferase (decarboxylating) (rxn05344_c), EC 2.3.1.179, 2.3.1.180, 2.3.1.41
   Myristoyl-ACP + Malonyl-acyl-carrierprotein- → CO2 + 3-oxohexadecanoyl-acp + ACP  (cytosol)
   Genes: 1599__SBML_DOTFSBML_DOT__peg_._891 and 1599__SBML_DOTFSBML_DOT__peg_._895

11. Octanoyl-[acyl-carrier protein]:malonyl-[acyl-carrier-protein] C-acyltransferase (decarboxylating) (rxn05343_c), EC 2.3.1.179, 2.3.1.180, 2.3.1.41
   Octanoyl-ACP + Malonyl-acyl-carrierprotein- → CO2 + 3-oxodecanoyl-acp + ACP  (cytosol)
   Genes: 1599__SBML_DOTFSBML_DOT__peg_._891 and 1599__SBML_DOTFSBML_DOT__peg_._895

12. Decanoyl-[acyl-carrier protein]:malonyl-CoA C-acyltransferase(decarboxylating, oxoacyl- and enoyl-reducing) (rxn05327_c), EC 1.3.1.9, 2.3.1.86
   NADH + 2 H+ + (2E)-Decenoyl-[acp] → NAD + Decanoyl-ACP  (cytosol)
   Genes: 1599__SBML_DOTFSBML_DOT__peg_._901

13. Butyryl-[acyl-carrier protein]:malonyl-CoA C-acyltransferase(decarboxylating, oxoacyl- and enoyl-reducing) (rxn05322_c), EC 1.3.1.9, 2.3.1.86
   NADH + 2 H+ + But-2-enoyl-[acyl-carrier protein] → NAD + Butyryl-ACP  (cytosol)
   Genes: 1599__SBML_DOTFSBML_DOT__peg_._901

14. rxn07579 (rxn07579_c), EC 1.3.1.-, 1.3.1.9
   NADH + H+ + (2E)-Octadecenoyl-[acp] ⇌ NAD + Stearoyl-[acyl-carrier protein]  (cytosol)
   Genes: 1599__SBML_DOTFSBML_DOT__peg_._901

15. Octanoyl-[acyl-carrier protein]:malonyl-CoA C-acyltransferase(decarboxylating, oxoacyl- and enoyl-reducing) (rxn05325_c), EC 1.3.1.9, 2.3.1.86
   NADH + H+ + (2E)-Octenoyl-[acp] → NAD + Octanoyl-ACP  (cytosol)
   Genes: 1599__SBML_DOTFSBML_DOT__peg_._901

16. Hexadecanoyl-[acyl-carrier protein]:malonyl-CoA C-acyltransferase(decarboxylating, oxoacyl- and enoyl-reducing) (rxn05328_c), EC 1.3.1.9, 2.3.1.86
   NADH + H+ + (2E)-Hexadecenoyl-[acp] → NAD + hexadecanoyl-acp  (cytosol)
   Genes: 1599__SBML_DOTFSBML_DOT__peg_._901

17. Tetradecanoyl-[acyl-carrier protein]:malonyl-CoA C-acyltransferase(decarboxylating, oxoacyl- and enoyl-reducing) (rxn05323_c), EC 1.3.1.9, 2.3.1.86
   NADH + 2 H+ + (2E)-Tetradecenoyl-[acp] → NAD + Myristoyl-ACP  (cytosol)
   Genes: 1599__SBML_DOTFSBML_DOT__peg_._901

18. Hexanoyl-[acyl-carrier protein]:malonyl-CoA C-acyltransferase(decarboxylating, oxoacyl- and enoyl-reducing) (rxn05326_c), EC 1.3.1.9, 2.3.1.86
   NADH + H+ + (2E)-Hexenoyl-[acp] → NAD + Hexanoyl-ACP  (cytosol)
   Genes: 1599__SBML_DOTFSBML_DOT__peg_._901